One subsystem of EMBL GEMs Pseudopropionibacterium propionicum F0230a, a genome-scale metabolic model of Pseudopropionibacterium propionicum F0230a: 13 reactions and 17 genes.
The model file names no subsystems; reactions are grouped by the subsystem or pathway that their identifiers have in BiGG, VMH, KEGG or MetaCyc, so a group may be only a fragment of its pathway.

reaction | equation | compartment | EC | gene rule | PMID
Aspartate kinase | L-Aspartate + ATP <-> 4-Phospho-L-aspartate + ADP | cytosol | 2.7.2.4 | EL272_RS13590 | -
Aspartate-semialdehyde dehydrogenase | L-Aspartate 4-semialdehyde + NADP+ + Phosphate <-> 4-Phospho-L-aspartate + H+ + NADPH | cytosol | 1.2.1.11 | EL272_RS02125 | -
L-allo-threonine dehydrogenase | L-Allo-threonine + NADP+ <-> L-2-Amino-3-oxobutanoate + H+ + NADPH | cytosol | 1.1.1.381 | EL272_RS02155 or WP_014846757.1 | -
Homoserine dehydrogenase (NADPH) | L-Homoserine + NADP+ <-> L-Aspartate 4-semialdehyde + H+ + NADPH | cytosol | 1.1.1.3 | EL272_RS06630 | -
Dihydrodipicolinate synthase | L-Aspartate 4-semialdehyde + Pyruvate -> 2,3-Dihydrodipicolinate + H+ + 2 H2O | cytosol | - | WP_014846243.1 | -
Dihydrodipicolinate reductase (NADPH) | 2,3-Dihydrodipicolinate + H+ + NADPH -> NADP+ + 2,3,4,5-Tetrahydrodipicolinate | cytosol | 1.3.1.26 | WP_014845969.1 or WP_014846335.1 | -
Tetrahydrodipicolinate succinylase | H2O + Succinyl-CoA + 2,3,4,5-Tetrahydrodipicolinate -> CoA + N-Succinyl-2-L-amino-6-oxoheptanedioate | cytosol | 2.3.1.117 | dapD | -
Succinyldiaminopimelate transaminase | 2-Oxoglutarate + N-Succinyl-LL-2,6-diaminoheptanedioate <-> L-Glutamate + N-Succinyl-2-L-amino-6-oxoheptanedioate | cytosol | 2.6.1.17 | WP_014846231.1 | -
Homoserine kinase | ATP + L-Homoserine -> ADP + H+ + O-Phospho-L-homoserine | cytosol | 2.7.1.39 | WP_014846446.1 | -
Threonine synthase | H2O + O-Phospho-L-homoserine -> Phosphate + L-Threonine | cytosol | 4.2.3.1 | ortB or WP_014847729.1 | -
Succinyl-diaminopimelate desuccinylase | H2O + N-Succinyl-LL-2,6-diaminoheptanedioate -> LL-2,6-Diaminoheptanedioate + Succinate | cytosol | 3.5.1.18 | WP_014846235.1 or WP_014847506.1 | -
Diaminopimelate epimerase | LL-2,6-Diaminoheptanedioate <-> Meso-2,6-Diaminoheptanedioate | cytosol | 5.1.1.7 | WP_041697397.1 | -
Diaminopimelate decarboxylase | Meso-2,6-Diaminoheptanedioate + H+ -> CO2 + L-Lysine | cytosol | 4.1.1.20 | WP_041696390.1 | -

Subsystem: Threonine and Lysine Metabolism